1122984.13 (emmamglass/PATHGENN): genome-scale metabolic model of Prevotella intermedia ATCC 25611 = DSM 20706
File 1122984.13.sbml in the GitHub repository emmamglass/PATHGENN.

The model has 774 reactions, 839 metabolites and 545 genes. Metabolites by compartment: cytosol 801, extracellular 38.
The model file names no subsystems; reactions are grouped by the subsystem or pathway that their identifiers have in BiGG, VMH, KEGG or MetaCyc, so a group may be only a fragment of its pathway.

Subsystems (reactions, genes):
- Reactions with no subsystem: 72, 70
- Purine metabolism: 68, 63
- Pyrimidine metabolism: 55, 46
- Exchange and demand reactions: 43, 0
- Fatty acid biosynthesis: 42, 11
- Transport: 32, 0
- Glycolysis / Gluconeogenesis: 19, 23
- Ubiquinone and other terpenoid-quinone biosynthesis: 17, 14
- Phenylalanine, tyrosine and tryptophan biosynthesis: 15, 14
- One carbon pool by folate: 15, 10
- Glycine, serine and threonine metabolism: 15, 19
- Cysteine and methionine metabolism: 15, 18
- Glycerophospholipid metabolism: 15, 11
- Nicotinate and nicotinamide metabolism: 14, 17
- Arginine and proline metabolism: 14, 13
- Folate biosynthesis: 14, 13
- Porphyrin and chlorophyll metabolism: 13, 17
- Lipopolysaccharide biosynthesis: 13, 15
- Terpenoid backbone biosynthesis: 11, 9
- Pentose phosphate pathway: 11, 11
- Pantothenate and CoA biosynthesis: 11, 8
- Fructose and mannose metabolism: 10, 15
- Riboflavin metabolism: 10, 11
- Amino sugar and nucleotide sugar metabolism: 9, 10
- Alanine, aspartate and glutamate metabolism: 9, 12
- Valine, leucine and isoleucine degradation: 9, 4
- Drug metabolism - other enzymes: 9, 9
- Thiamine metabolism: 8, 13
- Lysine biosynthesis: 8, 12
- Methane metabolism: 7, 7
- Phenylalanine metabolism: 6, 6
- Streptomycin biosynthesis: 6, 8
- Pyruvate metabolism: 6, 8
- Peptidoglycan biosynthesis: 6, 9
- Galactose metabolism: 6, 6
- Citrate cycle (TCA cycle): 5, 13
- Starch and sucrose metabolism: 5, 9
- Selenocompound metabolism: 5, 15
- Chlorocyclohexane and chlorobenzene degradation: 5, 1
- Toluene degradation: 5, 2
- Glyoxylate and dicarboxylate metabolism: 4, 9
- Histidine metabolism: 4, 4
- Nitrogen metabolism: 4, 10
- Fatty Acid Degradation: 4, 2
- Steroid biosynthesis: 4, 1
- Carbon fixation in photosynthetic organisms: 3, 2
- Propanoate metabolism: 3, 3
- Inositol phosphate metabolism: 3, 3
- C5-Branched dibasic acid metabolism: 3, 5
- Glycerolipid metabolism: 3, 5
- Vitamin B6 metabolism: 3, 3
- Sulfur metabolism: 3, 3
- D-Glutamine and D-glutamate metabolism: 3, 3
- Biotin metabolism: 3, 2
- beta-Alanine metabolism: 3, 3
- fatty acid beta-oxidation II (peroxisome): 3, 2
- Phosphonate and phosphinate metabolism: 3, 3
- Sphingolipid metabolism: 3, 6
- D-Alanine metabolism: 3, 4
- Glutathione metabolism: 3, 5
- Monoterpenoid biosynthesis: 3, 1
- superpathway of phospholipid biosynthesis I (bacteria): 3, 0
- Taurine and hypotaurine metabolism: 2, 2
- Butanoate metabolism: 2, 2
- dTDP-3-acetamido-alpha-D-fucose biosynthesis: 2, 2
- Fluorobenzoate degradation: 2, 1
- Tryptophan metabolism: 2, 2
- Arachidonic acid metabolism: 2, 2
- Limonene and pinene degradation: 2, 2
- Butirosin and neomycin biosynthesis: 2, 1
- Pentose and glucuronate interconversions: 2, 1
- superpathway of (Kdo)2-lipid A biosynthesis: 1, 1
- Clavulanic acid biosynthesis: 1, 1
- pyruvate fermentation to acetate and lactate I: 1, 1
- superpathway of cytosolic glycolysis (plants), pyruvate dehydrogenase and TCA cycle: 1, 1
- Chloroalkane and chloroalkene degradation: 1, 2
- cyanate degradation: 1, 1
- Biosynthesis of unsaturated fatty acids: 1, 2
- Lipoic acid metabolism: 1, 1
- superpathway of seleno-compound metabolism: 1, 1
- enterobacterial common antigen biosynthesis: 1, 3
- Tyrosine metabolism: 1, 1
- Benzoate degradation: 1, 1
- lactose degradation II: 1, 3
- Styrene degradation: 1, 1
- Aminobenzoate degradation: 1, 1
- Phenylpropanoid biosynthesis: 1, 1
- Kdo transfer to lipid IVA III (Chlamydia): 1, 1
- Biosynthesis of ansamycins: 1, 1
- Caprolactam degradation: 1, 2
- Steroid hormone biosynthesis: 1, 1
- Ascorbate and aldarate metabolism: 1, 1
- molybdenum cofactor biosynthesis: 1, 2
- N-Glycan biosynthesis: 1, 1
- nylon-6 oligomer degradation: 1, 1
- iron reduction and absorption: 1, 0
- C4 photosynthetic carbon assimilation cycle, NAD-ME type: 1, 0
- superpathway of fatty acid biosynthesis II (plant): 1, 0

Biomass reaction Biomass Reaction: 0.4 Protein biosynthesis + 0.15 RNA transcription + 0.05 DNA replication + 0.05 Lipid + 0.2 Cofactor Pool + 20 H2O + 20 ATP => Biomass + 20 ADP + 20 Phosphate